Glyoxylate and dicarboxylate metabolism in Methylibium petroleiphilum PM1
Subsystem of KBase model GCF_000015725.1, a genome-scale metabolic model of Methylibium petroleiphilum PM1. It holds 18 reactions and 24 genes.
The model file names no subsystems; reactions are grouped by the subsystem or pathway that their identifiers have in BiGG, VMH, KEGG or MetaCyc, so a group may be only a fragment of its pathway.

- NAD + Glycerate <-> NADH + H+ + Tartronate semialdehyde in the cytosol. (R)-Glycerate:NAD+ oxidoreductase (EC 1.1.1.60), encoded by MPE_RS19000 and MPE_RS04870 and MPE_RS14995.
- Hydroxypyruvate <-> Tartronate semialdehyde in the cytosol. hydroxypyruvate aldose-ketose-isomerase (EC 5.3.1.22), encoded by MPE_RS17855.
- NADP + Glycerate <-> NADPH + H+ + Tartronate semialdehyde in the cytosol. (R)-Glycerate:NADP+ oxidoreductase (EC 1.1.1.60), encoded by MPE_RS19000 and MPE_RS04870 and MPE_RS14995.
- Isocitrate <-> Succinate + Glyoxalate in the cytosol. isocitrate glyoxylate-lyase (succinate-forming) (EC 4.1.3.1), encoded by MPE_RS09515.
- NADP + Glycolate <-> NADPH + Glyoxalate + H+ in the cytosol. Glycolate:NADP+ oxidoreductase (EC 1.1.1.26, 1.1.1.79), encoded by MPE_RS16460 and MPE_RS07620.
- NAD + Glycolate <-> NADH + Glyoxalate + H+ in the cytosol. Glycolate:NAD+ oxidoreductase (EC 1.1.1.26, 1.1.1.29, 1.1.99.14), encoded by MPE_RS16460 and MPE_RS07620.
- H2O + NAD + Glyoxalate <-> NADH + 2 H+ + Oxalate in the cytosol. aldehyde dehydrogenase (glyoxylate, NAD), encoded by MPE_RS03015 and MPE_RS09615 and MPE_RS12990.
- Malyl-CoA <-> Acetyl-CoA + Glyoxalate in the cytosol. (3S)-3-carboxy-3-hydroxypropanoyl-CoA glyoxylate-lyase (acetyl-CoA-forming) (EC 4.1.3.24), encoded by MPE_RS16430.
- H2O + NAD + Glycolaldehyde -> NADH + 2 H+ + Glycolate in the cytosol. glycolaldehyde:NAD+ oxidoreductase (EC 1.2.1.21), encoded by MPE_RS01830.
- O2 + Glycolate -> H2O2 + Glyoxalate in the cytosol. Glycolate:oxygen 2-oxidoreductase (EC 1.1.3.15), encoded by MPE_RS18380 and MPE_RS04790.
- NADP + (R)-3-Hydroxybutanoyl-CoA <-> NADPH + H+ + Acetoacetyl-CoA in the cytosol. (R)-3-Hydroxybutanoyl-CoA:NADP+ oxidoreductase (EC 1.1.1.36), encoded by MPE_RS09405.
- 2 H2O2 -> 2 H2O + O2 in the cytosol. hydrogen-peroxide:hydrogen-peroxide oxidoreductase (EC 1.11.1.21, 1.11.1.6), encoded by MPE_RS07975 and MPE_RS18895.
- NAD + Tartrate <-> NADH + H+ + Oxaloglycolate in the cytosol. tartrate dehydrogenase (EC 1.1.1.93), encoded by MPE_RS01245.
- NAD + meso-Tartrate <-> NADH + H+ + Oxaloglycolate in the cytosol. meso-Tartaric acid:NAD+ oxidoreductase (EC 1.1.1.93), encoded by MPE_RS01245.
- H2O + 10-Formyltetrahydrofolate -> Formate + H+ + Tetrahydrofolate in the cytosol. 10-Formyltetrahydrofolate amidohydrolase (EC 3.5.1.10), encoded by MPE_RS17920.
- NAD + Formate -> NADH + CO2 in the cytosol. Formate:NAD+ oxidoreductase (EC 1.17.1.9, 1.2.1.2), encoded by MPE_RS15595 or MPE_RS05905.
- 2 L-Glutamate + 2 Oxidizedferredoxin <-> 2-Oxoglutarate + L-Glutamine + 2 H+ + 2 Reducedferredoxin in the cytosol. L-Glutamate:ferredoxin oxidoreductase (transaminating) (EC 1.4.7.1), encoded by MPE_RS18290.
- H2O + 2-Phosphoglycolate -> Phosphate + Glycolate in the cytosol. 2-Phosphoglycolate phosphohydrolase (EC 3.1.3.18), encoded by MPE_RS07480 and MPE_RS14060.

Genes: MPE_RS19000, MPE_RS04870, MPE_RS14995, MPE_RS09515, MPE_RS16460, MPE_RS07620, MPE_RS17855, MPE_RS01830, MPE_RS09405, MPE_RS03015, MPE_RS09615, MPE_RS12990, MPE_RS07975, MPE_RS18895, MPE_RS01245, MPE_RS18380, MPE_RS04790, MPE_RS17920, MPE_RS18290, MPE_RS15595, MPE_RS05905, MPE_RS07480, MPE_RS14060, MPE_RS16430